Monoterpenoid biosynthesis in Coraliomargarita akajimensis (strain DSM 45221 / IAM 15411 / JCM 23193 / KCTC 12865)
Subsystem of Path2Models BMID000000141557, a genome-scale metabolic model of Coraliomargarita akajimensis (strain DSM 45221 / IAM 15411 / JCM 23193 / KCTC 12865). It holds 2 reactions.
The model assigns no subsystems; reactions are grouped by the KEGG pathway of their KEGG reaction, so a group may be only a fragment of its pathway. Arrows are two-way because the pipeline did not curate directions.

- Geranyl diphosphate + H2O ⇌ diphosphate(3-) + (S)-linalool in the intracellular. geranyl-diphosphate diphosphate-lyase [(3S)-linalool-forming] (EC 4.2.3.-, 4.2.3.25), no gene assigned.
- Geranyl diphosphate + H2O ⇌ diphosphate(3-) + (R)-linalool in the intracellular. geranyl-diphosphate diphosphate-lyase [(3R)-linalool-forming] (EC 4.2.3.26), no gene assigned.